iRS1563 (opencobra/m_model_collection): Lipopolysaccharide biosynthesis
Organism: Zea mays
5 reactions and 7 genes.
The model file names no subsystems; reactions are grouped by the subsystem or pathway that their identifiers have in BiGG, VMH, KEGG or MetaCyc, so a group may be only a fragment of its pathway.

- 3-Deoxy-D-manno-octulosonate 8-phosphate + Orthophosphate → Phosphoenolpyruvate + H2O + D-Arabinose 5-phosphate in the cytoplasm. 2-Dehydro-3-deoxy-D-octonate-8-phosphate D-arabinose-5-phosphate-lyase (pyruvate-phosphorylating), encoded by LOC100274365 [GRMZM2G026807].
- 3-Deoxy-D-manno-octulosonate 8-phosphate + H2O ⇌ Orthophosphate + 3-Deoxy-D-manno-octulosonate in the cytoplasm. 3-Deoxy-D-manno-octulosonate-8-phosphate 8-phosphohydrolase, encoded by LOC100273486 [GRMZM2G344476].
- CTP + 3-Deoxy-D-manno-octulosonate → Diphosphate + CMP-3-deoxy-D-manno-octulosonate in the cytoplasm. CTP:3-deoxy-D-manno-octulosonate cytidylyltransferase, encoded by LOC542463 [GRMZM2G131205] or LOC542463 [GRMZM2G131205].
- 2,3-Bis(3-hydroxytetradecanoyl)-beta-D-glucosaminyl 1-phosphate + UDP-2,3-bis(3-hydroxytetradecanoyl)glucosamine ⇌ UDP + H+ + 2,3,2',3'-Tetrakis(3-hydroxytetradecanoyl)-D-glucosaminyl-1,6-beta- in the cytoplasm. UDP-2,3-bis(3-hydroxytetradecanoyl)-beta-D-glucosamine:2,3-bis-(3- hydroxytetradecanoyl)-beta-D-glucosaminyl-1-phosphate, encoded by LOC100281352 [GRMZM2G473533].
- D-glycero-D-manno-Heptose 1-phosphate + ATP ⇌ Diphosphate + ADP-D-glycero-D-manno-heptose in the cytoplasm. D-glycero-D-manno-hepose 1-phosphate adenyltransferase, encoded by LOC100217258 [GRMZM2G107289] or LOC100283276 [GRMZM2G086801] or LOC100283950 [GRMZM2G077463].

Genes: LOC100274365, LOC100273486, LOC542463, LOC100281352, LOC100217258, LOC100283276, LOC100283950